Nucleotide Salvage Pathway in Achromobacter xylosoxidans
Subsystem of Achromobacter xylosoxidans GCA_039674625.1 (cristalzucsd/Achromobacter_xylosoxidans), a genome-scale metabolic model of Achromobacter xylosoxidans. It holds 126 reactions and 59 genes.
The model file names no subsystems; reactions are grouped by the subsystem or pathway that their identifiers have in BiGG, VMH, KEGG or MetaCyc, so a group may be only a fragment of its pathway.

1. Nucleoside diphosphatase  GDP (NDP3), EC 3.6.1.6, 3.6.1.5, 3.6.1.42
   GDP + H2O → H+ + Phosphate + GMP  (cytoplasm)

2. 5'-nucleotidase (GMP) (NTD9), EC 3.1.3.5
   GMP + H2O → Phosphate + Guanosine  (cytoplasm)
   Genes: G_MEN5400619__46__1 [MEN5400619.1] or G_MEN5397400__46__1 [MEN5397400.1]

3. Guanosine kinase (GSNK), EC 2.7.1.73
   ATP + Guanosine → H+ + ADP + GMP  (cytoplasm)

4. Guanylate kinase (GMP:ATP) (GK1), EC 2.7.4.8
   ATP + GMP ⇌ ADP + GDP  (cytoplasm)
   Genes: G_MEN5397347__46__1 [MEN5397347.1]

5. Nucleoside diphosphatase  UDP (NDP7), EC 3.6.1.6, 3.6.1.5, 3.1.3.2, 3.6.1.9
   H2O + UDP → H+ + UMP + Phosphate  (cytoplasm)
   Genes: G_MEN5399657__46__1 [MEN5399657.1] or G_MEN5400523__46__1 [MEN5400523.1]

6. 5'-nucleotidase (UMP) (NTD2), EC 3.1.3.5
   UMP + H2O → Phosphate + Uridine  (cytoplasm)
   Genes: G_MEN5400619__46__1 [MEN5400619.1] or G_MEN5397400__46__1 [MEN5397400.1]

7. Pyrimidine-nucleoside phosphorylase (uracil) (PYNP2r), EC 2.4.2.3, 2.4.2.2
   Phosphate + Uridine ⇌ Alpha-D-Ribose 1-phosphate + Uracil  (cytoplasm)

8. Purine-nucleoside phosphorylase (Adenosine) (PUNP1), EC 2.4.2.1
   Phosphate + Adenosine ⇌ Alpha-D-Ribose 1-phosphate + Adenine  (cytoplasm)

9. Purine-nucleoside phosphorylase (Deoxyadenosine) (PUNP2), EC 2.4.2.1
   Phosphate + Deoxyadenosine ⇌ 2-Deoxy-D-ribose 1-phosphate + Adenine  (cytoplasm)

10. Deoxyuridine phosphorylase (DURIPP), EC 2.4.2.3, 2.4.2.1, 2.4.2.4, 2.4.2.2
   Deoxyuridine + Phosphate ⇌ 2-Deoxy-D-ribose 1-phosphate + Uracil  (cytoplasm)

11. Thymidine phosphorylase (TMDPP), EC 2.4.2.4, 2.4.2.2
   Phosphate + Thymidine ⇌ 2-Deoxy-D-ribose 1-phosphate + Thymine  (cytoplasm)

12. Uracil phosphoribosyltransferase (UPPRT), EC 2.4.2.9
   Uracil + 5-Phospho-alpha-D-ribose 1-diphosphate → UMP + Diphosphate  (cytoplasm)
   Genes: G_MEN5401257__46__1 [MEN5401257.1]

13. UMP kinase (UMPK), EC 2.7.4.4, 2.7.4.22, 2.7.4.14
   UMP + ATP ⇌ ADP + UDP  (cytoplasm)
   Genes: G_MEN5400530__46__1 [MEN5400530.1]

14. Pyrimidine oxygenase (PYROX)
   H+ + O2 + Uracil + NADH → Ureidoacrylate peracid + NAD+  (cytoplasm)
   Genes: G_MEN5396812__46__1 [MEN5396812.1]

15. Dihydrouracil dehydrogenase (NAD) (DURADx), EC 1.3.1.1
   NAD+ + 5,6-dihydrouracil ⇌ H+ + Uracil + NADH  (cytoplasm)
   Genes: G_MEN5398733__46__1 [MEN5398733.1]

16. Adenine phosphoribosyltransferase (ADPT), EC 2.4.2.8, 2.4.2.7
   5-Phospho-alpha-D-ribose 1-diphosphate + Adenine → Diphosphate + AMP  (cytoplasm)
   Genes: G_MEN5396265__46__1 [MEN5396265.1]

17. Adenine deaminase (ADD), EC 3.5.4.2
   H+ + H2O + Adenine → Ammonium + Hypoxanthine  (cytoplasm)

18. Hypoxanthine phosphoribosyltransferase (Hypoxanthine) (HXPRT), EC 2.4.2.8
   5-Phospho-alpha-D-ribose 1-diphosphate + Hypoxanthine → IMP + Diphosphate  (cytoplasm)

19. 5'-nucleotidase (IMP) (NTD11), EC 3.1.3.5, 3.1.3.99
   IMP + H2O → Phosphate + Inosine  (cytoplasm)
   Genes: G_MEN5400619__46__1 [MEN5400619.1] or G_MEN5397400__46__1 [MEN5397400.1]

20. Purine-nucleoside phosphorylase (Inosine) (PUNP5), EC 2.4.2.15, 2.4.2.1
   Phosphate + Inosine ⇌ Alpha-D-Ribose 1-phosphate + Hypoxanthine  (cytoplasm)

21. Hypoxanthine dehydrogenase (HXAND), EC 1.17.1.4
   NAD+ + H2O + Hypoxanthine → H+ + Xanthine + NADH  (cytoplasm)
   Genes: G_MEN5400865__46__1 [MEN5400865.1]

22. Xanthine phosphoribosyltransferase (XPPT), EC 2.4.2.8, 2.4.2.22
   Xanthine + 5-Phospho-alpha-D-ribose 1-diphosphate → Diphosphate + Xanthosine 5'-phosphate  (cytoplasm)
   Genes: G_MEN5400228__46__1 [MEN5400228.1]

23. 5'-nucleotidase (XMP) (NTD10), EC 3.1.3.5
   Xanthosine 5'-phosphate + H2O → Xanthosine + Phosphate  (cytoplasm)
   Genes: G_MEN5400619__46__1 [MEN5400619.1] or G_MEN5397400__46__1 [MEN5397400.1]

24. Xanthine dehydrogenase (XAND), EC 1.17.1.4
   Xanthine + NAD+ + H2O → H+ + NADH + Urate  (cytoplasm)
   Genes: G_MEN5400865__46__1 [MEN5400865.1]

25. Insosine kinase (INSK), EC 2.7.1.73
   ATP + Inosine → H+ + IMP + ADP  (cytoplasm)

26. Uridine kinase  ATPUridine (URIK1), EC 2.7.1.48, 2.7.1.213
   ATP + Uridine → H+ + UMP + ADP  (cytoplasm)

27. Nucleoside triphosphate tripolyhydrolase (NTPTP2)
   H2O + GTP → Inorganic triphosphate + Guanosine  (cytoplasm)
   Genes: G_MEN5396041__46__1 [MEN5396041.1]

28. 5'-nucleotidase (CMP) (NTD4), EC 3.1.3.5, 3.1.3.91
   H2O + CMP → Cytidine + Phosphate  (cytoplasm)
   Genes: G_MEN5397400__46__1 [MEN5397400.1]

29. Cytidine kinase (GTP) (CYTDK2), EC 2.7.1.48, 2.7.1.213
   Cytidine + GTP → H+ + GDP + CMP  (cytoplasm)
   Genes: G_MEN5399924__46__1 [MEN5399924.1]

30. ATP:cytidine 5'-phosphotransferase (CYTDK1), EC 2.7.1.48, 2.7.1.213
   Cytidine + ATP → H+ + ADP + CMP  (cytoplasm)

31. 5'-nucleotidase (AMP) (NTD7), EC 3.1.3.5
   H2O + AMP → Phosphate + Adenosine  (cytoplasm)
   Genes: G_MEN5400619__46__1 [MEN5400619.1] or G_MEN5397400__46__1 [MEN5397400.1]

32. Adenosine deaminase (ADA), EC 3.5.4.4
   H+ + Adenosine + H2O → Ammonium + Inosine  (cytoplasm)
   Genes: G_MEN5399669__46__1 [MEN5399669.1]

33. Adenosine kinase (ADNK1), EC 2.7.1.74, 2.7.1.20
   ATP + Adenosine → H+ + ADP + AMP  (cytoplasm)
   Genes: G_MEN5397042__46__1 [MEN5397042.1]

34. Nucleoside-diphosphate kinase (ATP:UDP) (NDPK2), EC 2.7.4.6
   ATP + UDP ⇌ ADP + UTP  (cytoplasm)
   Genes: G_MEN5400213__46__1 [MEN5400213.1]

35. Ribonucleoside-triphosphate reductase (UTP) (flavodoxin) (RNTR4c2)
   2 Flavodoxin reduced + 2 H+ + UTP → DUTP + H2O + 2 Flavodoxin semi oxidized  (cytoplasm)
   Genes: G_MEN5398735__46__1 [MEN5398735.1]

36. Nucleoside-diphosphate kinase (ATP:dUDP) (NDPK6), EC 2.7.4.6
   DUDP + ATP ⇌ DUTP + ADP  (cytoplasm)
   Genes: G_MEN5400213__46__1 [MEN5400213.1]

37. DUTP diphosphatase (DUTPDP), EC 3.6.1.-, 3.6.1.23, 3.6.1.9
   DUTP + H2O → H+ + Diphosphate + DUMP  (cytoplasm)
   Genes: G_MEN5397088__46__1 [MEN5397088.1] or G_MEN5400523__46__1 [MEN5400523.1]

38. Thymidylate synthase (TMDS), EC 2.1.1.45
   5,10-Methylenetetrahydrofolate + DUMP → DTMP + 7,8-Dihydrofolate  (cytoplasm)
   Genes: G_MEN5397859__46__1 [MEN5397859.1]

39. 5'-nucleotidase (dTMP) (NTD5), EC 3.1.3.35, 3.1.3.89, 3.1.3.5
   DTMP + H2O → Phosphate + Thymidine  (cytoplasm)
   Genes: G_MEN5397400__46__1 [MEN5397400.1]

40. Thymidine kinase (ATP:thymidine) (TMDK1), EC 2.7.1.145, 2.7.1.21
   Thymidine + ATP → H+ + ADP + DTMP  (cytoplasm)
   Genes: G_MEN5400150__46__1 [MEN5400150.1] or G_MEN5397804__46__1 [MEN5397804.1]

41. DTMP kinase (DTMPK), EC 2.7.4.13, 2.7.4.12, 2.7.4.9
   ATP + DTMP ⇌ ADP + DTDP  (cytoplasm)
   Genes: G_MEN5400565__46__1 [MEN5400565.1]

42. Nucleoside-diphosphate kinase (ATP:dTDP) (NDPK4), EC 2.7.4.6
   ATP + DTDP ⇌ ADP + DTTP  (cytoplasm)
   Genes: G_MEN5400213__46__1 [MEN5400213.1]

43. Nucleoside triphosphate pyrophosphorylase (dttp) (NTPP7), EC 3.6.1.19, 3.6.1.9
   DTTP + H2O → H+ + DTMP + Diphosphate  (cytoplasm)
   Genes: G_MEN5400523__46__1 [MEN5400523.1]

44. RE2954 (PYK6)
   Phosphoenolpyruvate + H+ + DTDP → DTTP + Pyruvate  (cytoplasm)
   Genes: G_MEN5398514__46__1 [MEN5398514.1]

45. 5'-nucleotidase (dUMP) (NTD1), EC 3.1.3.5, 3.1.3.89
   H2O + DUMP → Deoxyuridine + Phosphate  (cytoplasm)
   Genes: G_MEN5400619__46__1 [MEN5400619.1] or G_MEN5397400__46__1 [MEN5397400.1]

46. Deoxyuridine kinase (ATP:Deoxyuridine) (DURIK1), EC 2.7.1.145, 2.7.1.21
   Deoxyuridine + ATP → H+ + ADP + DUMP  (cytoplasm)
   Genes: G_MEN5396883__46__1 [MEN5396883.1]

47. Nucleoside triphosphate pyrophosphorylase (utp) (NTPP8), EC 3.6.1.8, 3.6.1.9
   UTP + H2O → H+ + UMP + Diphosphate  (cytoplasm)
   Genes: G_MEN5400523__46__1 [MEN5400523.1]

48. Nucleoside-diphosphate kinase (ATP:GDP) (NDPK1), EC 2.7.4.6
   ATP + GDP ⇌ ADP + GTP  (cytoplasm)
   Genes: G_MEN5400213__46__1 [MEN5400213.1]

49. ADPribose diphosphatase (ADPRDP), EC 3.6.1.13
   ADPribose + H2O → Alpha-D-Ribose 5-phosphate + 2 H+ + AMP  (cytoplasm)
   Genes: G_MEN5399829__46__1 [MEN5399829.1] or G_MEN5396986__46__1 [MEN5396986.1]

50. AMP nucleosidase (AMPN), EC 3.2.2.4
   H2O + AMP → Alpha-D-Ribose 5-phosphate + Adenine  (cytoplasm)
   Genes: G_MEN5397340__46__1 [MEN5397340.1]

51. Cytosine deaminase (CSND), EC 3.5.4.1
   H+ + H2O + Cytosine → Ammonium + Uracil  (cytoplasm)
   Genes: G_MEN5395875__46__1 [MEN5395875.1] or G_MEN5395875__46__1 [MEN5395875.1] or G_MEN5400374__46__1 [MEN5400374.1]

52. Ap5A hydrolase (AP5AH), EC 3.6.1.61
   H2O + P1,P5-Bis(5'-adenosyl) pentaphosphate → 2 H+ + ADP + ATP  (cytoplasm)
   Genes: G_MEN5401264__46__1 [MEN5401264.1]

53. Adenylate cyclase (ADNCYC), EC 4.6.1.1
   ATP → Diphosphate + CAMP  (cytoplasm)
   Genes: G_MEN5397803__46__1 [MEN5397803.1] or G_MEN5397803__46__1 [MEN5397803.1] or G_MEN5396282__46__1 [MEN5396282.1]

54. 3',5'-cyclic-nucleotide phosphodiesterase (PDE1), EC 3.1.4.53, 3.1.4.17
   H2O + CAMP → H+ + AMP  (cytoplasm)
   Genes: G_MEN5401492__46__1 [MEN5401492.1] or G_MEN5400440__46__1 [MEN5400440.1]

55. Nucleoside-triphosphatase (GTP) (NTP3), EC 3.6.1.5, 3.6.5.5, 3.6.1.15, 3.6.5.3, 3.6.5.1, 3.6.5.2, 3.6.5.6, 3.6.5.4
   H2O + GTP → H+ + Phosphate + GDP  (cytoplasm)
   Genes: G_MEN5396548__46__1 [MEN5396548.1] or G_MEN5399352__46__1 [MEN5399352.1] or G_MEN5396136__46__1 [MEN5396136.1] or G_MEN5400223__46__1 [MEN5400223.1]

56. Gp4G hydrolase (GP4GH)
   P1,P4-Bis(5'-guanosyl) tetraphosphate + H2O → 2 H+ + 2 GDP  (cytoplasm)
   Genes: G_MEN5401264__46__1 [MEN5401264.1]

57. Cytidylate kinase (CMP) (CYTK1), EC 2.7.4.25, 2.7.4.14
   ATP + CMP ⇌ ADP + CDP  (cytoplasm)
   Genes: G_MEN5396582__46__1 [MEN5396582.1]

58. CDP phosphohydrolase (CDPPH), EC 3.6.1.6, 3.6.1.5
   H2O + CDP → H+ + Phosphate + CMP  (cytoplasm)

59. Nucleoside-diphosphate kinase (ATP:CDP) (NDPK3), EC 2.7.4.6
   ATP + CDP ⇌ CTP + ADP  (cytoplasm)
   Genes: G_MEN5400213__46__1 [MEN5400213.1]

60. Nucleoside-triphosphatase (CTP) (NTP5), EC 3.6.1.5, 3.6.1.15
   CTP + H2O → H+ + Phosphate + CDP  (cytoplasm)
   Genes: G_MEN5396548__46__1 [MEN5396548.1]

61. Pyruvate kinase(4) (PYK4), EC 2.7.1.40
   Phosphoenolpyruvate + H+ + CDP → CTP + Pyruvate  (cytoplasm)
   Genes: G_MEN5398514__46__1 [MEN5398514.1]

62. Ribonucleoside-triphosphate reductase (CTP) (flavodoxin) (RNTR3c2)
   2 Flavodoxin reduced + 2 H+ + CTP → DCTP + H2O + 2 Flavodoxin semi oxidized  (cytoplasm)
   Genes: G_MEN5398735__46__1 [MEN5398735.1]

63. Nucleoside-diphosphate kinase (ATP:dCDP) (NDPK7), EC 2.7.4.6
   ATP + DCDP ⇌ ADP + DCTP  (cytoplasm)
   Genes: G_MEN5400213__46__1 [MEN5400213.1]

64. DCTP deaminase (DCTPD), EC 3.5.4.13
   H+ + DCTP + H2O → DUTP + Ammonium  (cytoplasm)
   Genes: G_MEN5397888__46__1 [MEN5397888.1]

65. Nucleoside triphosphate pyrophosphorylase (dctp) (NTPP3), EC 3.6.1.9, 3.6.1.12, 3.6.1.65
   DCTP + H2O → H+ + Diphosphate + DCMP  (cytoplasm)
   Genes: G_MEN5400523__46__1 [MEN5400523.1]

66. Cytidylate kinase (dCMP) (CYTK2), EC 2.7.4.13, 2.7.4.14, 2.7.4.25
   ATP + DCMP ⇌ ADP + DCDP  (cytoplasm)
   Genes: G_MEN5396582__46__1 [MEN5396582.1]

67. 5'-nucleotidase (dCMP) (NTD3), EC 3.1.3.5, 3.1.3.89
   DCMP + H2O → Phosphate + Deoxycytidine  (cytoplasm)
   Genes: G_MEN5400619__46__1 [MEN5400619.1] or G_MEN5397400__46__1 [MEN5397400.1]

68. Nucleoside triphosphate pyrophosphorylase (ctp) (NTPP4), EC 3.6.1.8, 3.6.1.9, 3.6.1.65
   CTP + H2O → H+ + Diphosphate + CMP  (cytoplasm)
   Genes: G_MEN5400523__46__1 [MEN5400523.1]

69. Ribonucleoside-diphosphate reductase (CDP) (glutaredoxin) (RNDR3b)
   Glutaredoxin (reduced) + CDP → H2O + DCDP + Glutaredoxin (oxidized)  (cytoplasm)
   Genes: G_MEN5401293__46__1 [MEN5401293.1]

70. Ribonucleoside-diphosphate reductase (CDP) (RNDR3), EC 1.17.4.1
   Reduced thioredoxin + CDP → Oxidized thioredoxin + H2O + DCDP  (cytoplasm)
   Genes: G_MEN5401293__46__1 [MEN5401293.1] and G_MEN5401292__46__1 [MEN5401292.1]

71. 5'-nucleotidase (dGMP) (NTD8pp), EC 3.1.3.5, 3.1.3.89
   H2O + DGMP → Deoxyguanosine + Phosphate  (periplasm)
   Genes: G_MEN5400619__46__1 [MEN5400619.1] or G_MEN5397400__46__1 [MEN5397400.1]

72. Guanylate cyclase (GUACYC), EC 4.6.1.2, 4.6.1.1
   GTP → Diphosphate + 3',5'-Cyclic GMP  (cytoplasm)
   Genes: G_MEN5397803__46__1 [MEN5397803.1] or G_MEN5397803__46__1 [MEN5397803.1] or G_MEN5396282__46__1 [MEN5396282.1]

73. 3',5'-cyclic-nucleotide phosphodiesterase (PDE4), EC 3.1.4.35, 3.1.4.17
   H2O + 3',5'-Cyclic GMP → H+ + GMP  (cytoplasm)
   Genes: G_MEN5401492__46__1 [MEN5401492.1] or G_MEN5400440__46__1 [MEN5400440.1]

74. ATP amine hydrolysis (spontaneous) (ATPHs), EC 3.5.4.17, 3.5.4.18
   H+ + ATP + H2O → Ammonium + ITP  (cytoplasm)
   Genes: none (spontaneous)

75. Nucleoside-triphosphatase (ITP) (NTP10), EC 3.6.1.5
   H2O + ITP → H+ + Phosphate + IDP  (cytoplasm)
   Genes: G_MEN5396548__46__1 [MEN5396548.1]

76. Adentylate kinase (ITP) (ADK4)
   ITP + AMP ⇌ ADP + IDP  (cytoplasm)
   Genes: G_MEN5397042__46__1 [MEN5397042.1]

77. Nucleoside triphosphate pyrophosphorylase (itp) (NTPP9), EC 3.6.1.8, 3.6.1.-, 3.6.1.9
   H2O + ITP → H+ + IMP + Diphosphate  (cytoplasm)
   Genes: G_MEN5400523__46__1 [MEN5400523.1]

78. 5'-nucleotidase (XMP) (NTD10pp), EC 3.1.3.5
   H2O + Xanthosine 5'-phosphate → Xanthosine + Phosphate  (periplasm)
   Genes: G_MEN5400619__46__1 [MEN5400619.1] or G_MEN5397400__46__1 [MEN5397400.1]

79. 5'-nucleotidase (dUMP) (NTD1pp), EC 3.1.3.5, 3.1.3.89
   DUMP + H2O → Deoxyuridine + Phosphate  (periplasm)
   Genes: G_MEN5400619__46__1 [MEN5400619.1] or G_MEN5397400__46__1 [MEN5397400.1]

80. 5'-nucleotidase (UMP) (NTD2pp), EC 3.1.3.5
   H2O + UMP → Uridine + Phosphate  (periplasm)
   Genes: G_MEN5400619__46__1 [MEN5400619.1] or G_MEN5397400__46__1 [MEN5397400.1]

81. 5'-nucleotidase (dCMP) (NTD3pp), EC 3.1.3.5, 3.1.3.89
   H2O + DCMP → Deoxycytidine + Phosphate  (periplasm)
   Genes: G_MEN5400619__46__1 [MEN5400619.1] or G_MEN5397400__46__1 [MEN5397400.1]

82. 5'-nucleotidase (CMP) (NTD4pp), EC 3.1.3.5, 3.1.3.91
   H2O + CMP → Cytidine + Phosphate  (periplasm)
   Genes: G_MEN5400619__46__1 [MEN5400619.1] or G_MEN5397400__46__1 [MEN5397400.1]

83. 5'-nucleotidase (dTMP) (NTD5pp), EC 3.1.3.35, 3.1.3.89, 3.1.3.5
   H2O + DTMP → Thymidine + Phosphate  (periplasm)
   Genes: G_MEN5400619__46__1 [MEN5400619.1] or G_MEN5397400__46__1 [MEN5397400.1]

84. 5'-nucleotidase (dAMP) (NTD6pp), EC 3.1.3.5, 3.1.3.89
   H2O + DAMP → Phosphate + Deoxyadenosine  (periplasm)
   Genes: G_MEN5400619__46__1 [MEN5400619.1] or G_MEN5397400__46__1 [MEN5397400.1]

85. 5'-nucleotidase (AMP) (NTD7pp), EC 3.1.3.5
   H2O + AMP → Adenosine + Phosphate  (periplasm)
   Genes: G_MEN5400619__46__1 [MEN5400619.1] or G_MEN5397400__46__1 [MEN5397400.1]

86. 5'-nucleotidase (GMP) (NTD9pp), EC 3.1.3.5
   H2O + GMP → Guanosine + Phosphate  (periplasm)
   Genes: G_MEN5400619__46__1 [MEN5400619.1] or G_MEN5397400__46__1 [MEN5397400.1]

87. Guanine phosphoribosyltransferase (GUAPRT), EC 2.4.2.8, 2.4.2.7, 2.4.2.22
   Guanine + 5-Phospho-alpha-D-ribose 1-diphosphate → Diphosphate + GMP  (cytoplasm)
   Genes: G_MEN5400228__46__1 [MEN5400228.1] or G_MEN5396265__46__1 [MEN5396265.1]

88. 5'-nucleotidase (IMP) (NTD11pp), EC 3.1.3.5, 3.1.3.99
   H2O + IMP → Inosine + Phosphate  (periplasm)
   Genes: G_MEN5400619__46__1 [MEN5400619.1] or G_MEN5397400__46__1 [MEN5397400.1]

89. Diguanylate cyclase (DGUNC)
   2 GTP → Cyclic diguanosine monophosphate + 2 Diphosphate  (cytoplasm)
   Genes: G_MEN5396907__46__1 [MEN5396907.1] or G_MEN5396457__46__1 [MEN5396457.1] or G_MEN5398150__46__1 [MEN5398150.1] or G_MEN5400087__46__1 [MEN5400087.1] or G_MEN5399754__46__1 [MEN5399754.1]

90. Ribonucleoside-triphosphate reductase (ATP) (flavodoxin) (RNTR1c2)
   2 Flavodoxin reduced + 2 H+ + ATP → DATP + H2O + 2 Flavodoxin semi oxidized  (cytoplasm)
   Genes: G_MEN5398735__46__1 [MEN5398735.1]

91. Nucleoside-diphosphate kinase (ATP:dADP) (NDPK8), EC 2.7.4.6
   DADP + ATP ⇌ ADP + DATP  (cytoplasm)
   Genes: G_MEN5400213__46__1 [MEN5400213.1]

92. DATP amine hydrolysis (spontaneous) (DATPHs)
   H+ + DATP + H2O → Ammonium + DITP(4-)  (cytoplasm)
   Genes: none (spontaneous)

93. Nucleoside triphosphate pyrophosphorylase (ditp) (NTPP10), EC 3.6.1.66, 3.6.1.-
   DITP(4-) + H2O → H+ + DIMP C10H12N4O7P + Diphosphate  (cytoplasm)
   Genes: G_MEN5397333__46__1 [MEN5397333.1]

94. 5'-nucleotidase (dIMP) (NTD12)
   DIMP C10H12N4O7P + H2O → Phosphate + Deoxyinosine  (cytoplasm)
   Genes: G_MEN5397400__46__1 [MEN5397400.1]

95. Nucleoside triphosphate pyrophosphorylase (datp) (NTPP5), EC 3.6.1.19, 3.6.1.9
   DATP + H2O → H+ + Diphosphate + DAMP  (cytoplasm)
   Genes: G_MEN5400523__46__1 [MEN5400523.1]

96. 5'-nucleotidase (dAMP) (NTD6), EC 3.1.3.5, 3.1.3.89
   H2O + DAMP → Phosphate + Deoxyadenosine  (cytoplasm)
   Genes: G_MEN5397400__46__1 [MEN5397400.1]

97. Deoxyadenosine deaminase (DADA), EC 3.5.4.4
   H+ + Deoxyadenosine + H2O → Ammonium + Deoxyinosine  (cytoplasm)
   Genes: G_MEN5399669__46__1 [MEN5399669.1]

98. Deoxyadenylate kinase (DADK), EC 2.7.4.11, 2.7.4.13, 2.7.4.3
   ATP + DAMP ⇌ DADP + ADP  (cytoplasm)
   Genes: G_MEN5397042__46__1 [MEN5397042.1]

99. Ribonucleoside-triphosphate reductase (GTP) (flavodoxin) (RNTR2c2)
   2 Flavodoxin reduced + 2 H+ + GTP → H2O + 2 Flavodoxin semi oxidized + DGTP  (cytoplasm)
   Genes: G_MEN5398735__46__1 [MEN5398735.1]

100. Nucleoside-diphosphate kinase (ATP:dGDP) (NDPK5), EC 2.7.4.6
   DGDP + ATP ⇌ ADP + DGTP  (cytoplasm)
   Genes: G_MEN5400213__46__1 [MEN5400213.1]

101. Nucleoside triphosphate tripolyhydrolase (NTPTP1), EC 3.1.5.1
   H2O + DGTP → Inorganic triphosphate + Deoxyguanosine  (cytoplasm)
   Genes: G_MEN5396041__46__1 [MEN5396041.1]

102. Nucleoside triphosphate pyrophosphorylase (dgtp) (NTPP1), EC 3.6.1.-, 3.6.1.19, 3.6.1.9
   H2O + DGTP → H+ + Diphosphate + DGMP  (cytoplasm)
   Genes: G_MEN5400523__46__1 [MEN5400523.1]

103. 5'-nucleotidase (dGMP) (NTD8), EC 3.1.3.5, 3.1.3.89
   DGMP + H2O → Phosphate + Deoxyguanosine  (cytoplasm)
   Genes: G_MEN5400619__46__1 [MEN5400619.1] or G_MEN5397400__46__1 [MEN5397400.1]

104. Deoxyguanylate kinase (dGMP:ATP) (DGK1), EC 2.7.4.13, 2.7.4.12, 2.7.4.8
   ATP + DGMP ⇌ ADP + DGDP  (cytoplasm)
   Genes: G_MEN5397347__46__1 [MEN5397347.1]

105. Ap4A synthetase (AP4AS), EC 2.7.7
   H+ + 2 ATP → Diphosphate + P1,P4-Bis(5'-adenosyl) tetraphosphate  (cytoplasm)
   Genes: G_MEN5397197__46__1 [MEN5397197.1]

106. Ap4A hydrolase (AP4AH), EC 3.6.1.41
   H2O + P1,P4-Bis(5'-adenosyl) tetraphosphate → 2 H+ + 2 ADP  (cytoplasm)
   Genes: G_MEN5401264__46__1 [MEN5401264.1]

107. Pyruvate kinase(2) (PYK2), EC 2.7.1.40
   Phosphoenolpyruvate + H+ + UDP → UTP + Pyruvate  (cytoplasm)
   Genes: G_MEN5398514__46__1 [MEN5398514.1]

108. Pyruvate kinase(3) (PYK3), EC 2.7.1.40
   Phosphoenolpyruvate + H+ + GDP → GTP + Pyruvate  (cytoplasm)
   Genes: G_MEN5398514__46__1 [MEN5398514.1]

109. Nicotinate-nucleotide adenylyltransferase (NNATr), EC 2.7.7.18, 2.7.7.1
   H+ + ATP + Nicotinate D-ribonucleotide ⇌ Diphosphate + Deamino-NAD+  (cytoplasm)
   Genes: G_MEN5401387__46__1 [MEN5401387.1]

110. Peroxyaminoacrylate reductase (POAACR)
   NADH + Peroxyaminoacrylate → NAD+ + H2O + 3-Aminoacrylate  (cytoplasm)
   Genes: G_MEN5397778__46__1 [MEN5397778.1]

111. 3-aminoacrylate hydrolase (3AMACHYD), EC 3.5.1.-
   H+ + H2O + 3-Aminoacrylate → Ammonium + Malonate semialdehyde  (cytoplasm)
   Genes: G_MEN5400153__46__1 [MEN5400153.1]

112. Malonic semialdehyde reductase (MSAR), EC 1.1.1.298, 1.1.1.-
   H+ + Malonate semialdehyde + NADPH → NADP+ + 3-Hydroxypropanoate  (cytoplasm)
   Genes: G_MEN5399289__46__1 [MEN5399289.1]

113. Carbamate deaminase (CBMD), EC 4.2.1.104, 3.5.1.110
   2 H+ + Carbamate → Ammonium + CO2  (cytoplasm)
   Genes: G_MEN5399755__46__1 [MEN5399755.1]

114. Nucleoside triphosphate pyrophosphorylase (atp) (NTPP6), EC 3.6.1.8, 3.6.1.9
   ATP + H2O → H+ + Diphosphate + AMP  (cytoplasm)
   Genes: G_MEN5400523__46__1 [MEN5400523.1]

115. Nucleoside triphosphate pyrophosphorylase (gtp) (NTPP2), EC 3.6.1.8, 3.6.1.-, 3.6.1.9
   H2O + GTP → H+ + Diphosphate + GMP  (cytoplasm)
   Genes: G_MEN5400523__46__1 [MEN5400523.1]

116. Linear diguanylate phosphodiesterase (LDGUNPD)
   5-Phosphoguanylyl(3->5)guanosine + H2O → H+ + 2 GMP  (cytoplasm)
   Genes: G_MEN5398996__46__1 [MEN5398996.1]

117. GTP amine hydrolysis (spontaneous) (GTPHs)
   H+ + H2O + GTP → XTP + Ammonium  (cytoplasm)
   Genes: G_MEN5396318__46__1 [MEN5396318.1]

118. Nucleoside triphosphate pyrophosphorylase (xtp) (NTPP11), EC 3.6.1.66, 3.6.1.-
   XTP + H2O → H+ + Diphosphate + Xanthosine 5'-phosphate  (cytoplasm)
   Genes: G_MEN5397333__46__1 [MEN5397333.1]

119. Ribonucleoside-diphosphate reductase (GDP) (RNDR2), EC 1.17.4.1
   GDP + Reduced thioredoxin → DGDP + Oxidized thioredoxin + H2O  (cytoplasm)
   Genes: G_MEN5401293__46__1 [MEN5401293.1] and G_MEN5401292__46__1 [MEN5401292.1]

120. Ribonucleoside-diphosphate reductase (GDP) (glutaredoxin) (RNDR2b)
   Glutaredoxin (reduced) + GDP → DGDP + H2O + Glutaredoxin (oxidized)  (cytoplasm)
   Genes: (G_MEN5401292__46__1 [MEN5401292.1] and G_MEN5401293__46__1 [MEN5401293.1]) or (G_MEN5396677__46__1 [MEN5396677.1] and G_MEN5396679__46__1 [MEN5396679.1])

121. Ribonucleoside-diphosphate reductase (ADP) (glutaredoxin) (RNDR1b)
   ADP + Glutaredoxin (reduced) → DADP + H2O + Glutaredoxin (oxidized)  (cytoplasm)
   Genes: (G_MEN5401292__46__1 [MEN5401292.1] and G_MEN5401293__46__1 [MEN5401293.1]) or (G_MEN5396677__46__1 [MEN5396677.1] and G_MEN5396679__46__1 [MEN5396679.1])

122. Ribonucleoside-diphosphate reductase (UDP) (glutaredoxin) (RNDR4b)
   Glutaredoxin (reduced) + UDP → DUDP + H2O + Glutaredoxin (oxidized)  (cytoplasm)
   Genes: G_MEN5401293__46__1 [MEN5401293.1]

123. Adentylate kinase (GTP) (ADK3), EC 2.7.4.10, 2.7.4.4
   GTP + AMP ⇌ ADP + GDP  (cytoplasm)
   Genes: G_MEN5397042__46__1 [MEN5397042.1]

124. Adenylate kinase (ADK1), EC 2.7.4.3
   ATP + AMP ⇌ 2 ADP  (cytoplasm)
   Genes: G_MEN5397042__46__1 [MEN5397042.1]

125. Ribonucleoside-diphosphate reductase (UDP) (RNDR4), EC 1.17.4.1
   Reduced thioredoxin + UDP → DUDP + Oxidized thioredoxin + H2O  (cytoplasm)
   Genes: G_MEN5401293__46__1 [MEN5401293.1] and G_MEN5401292__46__1 [MEN5401292.1]

126. Ribonucleoside-diphosphate reductase (ADP) (RNDR1), EC 1.17.4.1
   ADP + Reduced thioredoxin → DADP + Oxidized thioredoxin + H2O  (cytoplasm)
   Genes: G_MEN5401293__46__1 [MEN5401293.1] and G_MEN5401292__46__1 [MEN5401292.1]